A KEGG organism pathway
Organism: Vibrio cholerae O1 LMA3984-4 (Prokaryotes > Bacteria > other Gammaproteobacteria > Vibrio)
Derived from the reference map by orthology, which does not show that the pathway is active here.
Only part of this genome's gene assignments is listed here.

[Genes]
- VCLMA_A0398: Dihydrofolate reductase [K00287; EC 1.5.1.3]
- VCLMA_A0348: 5-methyltetrahydrofolate--homocysteine methyltransferase [K00548; EC 2.1.1.13]
- VCLMA_A0597: Thymidylate synthase [K00560; EC 2.1.1.45]
- VCLMA_A0803: Serine hydroxymethyltransferase [K00600; EC 2.1.2.1]
- VCLMA_B0247: Serine hydroxymethyltransferase [K00600; EC 2.1.2.1]
- VCLMA_A2181: 5-formyltetrahydrofolate cyclo-ligase [K01934; EC 6.3.3.2]

The pathway described above: Folate transport and metabolism - Vibrio cholerae O1 LMA3984-4
KEGG pathway vcl04981
Class: Organismal Systems > Digestive system
